A KEGG organism pathway
Organism: Mycobacterium tuberculosis CCDC5079 (Prokaryotes > Bacteria > Actinomycetota > Mycobacterium)
Genes are placed on KEGG's reference pathway by orthology. The organism may not use every step.

[Reactions]
  L-Tyrosine <=> 3-(4-Hydroxyphenyl)pyruvate. L-Tyrosine + 2-Oxoglutarate <=> 3-(4-Hydroxyphenyl)pyruvate + L-Glutamate (R00734, EC 2.6.1.9). Catalysed by histidinol-phosphate aminotransferase: cobC (CFBS_2362), hisC1 (CFBS_1688), hisC2 (CFBS_4000).
  3,4-Dihydroxyphenylacetate => Homovanillate. S-Adenosyl-L-methionine + 3,4-Dihydroxyphenylacetate <=> S-Adenosyl-L-homocysteine + Homovanillate (R03304, EC 2.1.1.6). Catalysed by catechol O-methyltransferase: CFBS_1795.
  Tyramine => 4-Hydroxyphenylacetaldehyde. Tyramine + H2O + Oxygen <=> 4-Hydroxyphenylacetaldehyde + Ammonia + Hydrogen peroxide (R02382, EC 1.4.3.4). Catalysed by monoamine oxidase: aofH (CFBS_3348).
  Succinate semialdehyde => Succinate. Succinate semialdehyde + NAD+ + H2O <=> Succinate + NADH + H+ (R00713, EC 1.2.1.16). Catalysed by succinate-semialdehyde dehydrogenase / glutarate-semialdehyde dehydrogenase: gabD1 (CFBS_0250), gabD2 (CFBS_1826).
  Succinate semialdehyde => Succinate. Succinate semialdehyde + NADP+ + H2O <=> Succinate + NADPH + H+ (R00714, EC 1.2.1.16, 1.2.1.79). Catalysed by succinate-semialdehyde dehydrogenase / glutarate-semialdehyde dehydrogenase: gabD1, gabD2.
  Dopamine => 3,4-Dihydroxyphenylacetaldehyde. Dopamine + H2O + Oxygen <=> 3,4-Dihydroxyphenylacetaldehyde + Ammonia + Hydrogen peroxide (R04300, EC 1.4.3.4). Catalysed by monoamine oxidase: aofH.
  Dopamine => 3-Methoxytyramine. S-Adenosyl-L-methionine + Dopamine <=> S-Adenosyl-L-homocysteine + 3-Methoxytyramine (R04301, EC 2.1.1.6). Catalysed by catechol O-methyltransferase: CFBS_1795.
  3-Methoxytyramine => 3-Methoxy-4-hydroxyphenylacetaldehyde. 3-Methoxytyramine + H2O + Oxygen <=> 3-Methoxy-4-hydroxyphenylacetaldehyde + Hydrogen peroxide + Ammonia (R04890, EC 1.4.3.4). Catalysed by monoamine oxidase: aofH.
  L-Noradrenaline => 3,4-Dihydroxymandelaldehyde. L-Noradrenaline + H2O + Oxygen <=> 3,4-Dihydroxymandelaldehyde + Ammonia + Hydrogen peroxide (R02532, EC 1.4.3.4). Catalysed by monoamine oxidase: aofH.
  3,4-Dihydroxymandelate <=> 3-Methoxy-4-hydroxymandelate. S-Adenosyl-L-methionine + 3,4-Dihydroxymandelate <=> S-Adenosyl-L-homocysteine + 3-Methoxy-4-hydroxymandelate (R04887, EC 2.1.1.6). Catalysed by catechol O-methyltransferase: CFBS_1795.
  L-Noradrenaline => L-Normetanephrine. S-Adenosyl-L-methionine + L-Noradrenaline <=> S-Adenosyl-L-homocysteine + L-Normetanephrine (R02534, EC 2.1.1.6). Catalysed by catechol O-methyltransferase: CFBS_1795.
  L-Normetanephrine => 3-Methoxy-4-hydroxyphenylglycolaldehyde. L-Normetanephrine + H2O + Oxygen <=> 3-Methoxy-4-hydroxyphenylglycolaldehyde + Ammonia + Hydrogen peroxide (R04893, EC 1.4.3.4). Catalysed by monoamine oxidase: aofH.
  L-Adrenaline => 3,4-Dihydroxymandelaldehyde. L-Adrenaline + H2O + Oxygen <=> 3,4-Dihydroxymandelaldehyde + Methylamine + Hydrogen peroxide (R02919, EC 1.4.3.4). Catalysed by monoamine oxidase: aofH.
  L-Adrenaline => L-Metanephrine. S-Adenosyl-L-methionine + L-Adrenaline <=> S-Adenosyl-L-homocysteine + L-Metanephrine (R02920, EC 2.1.1.6). Catalysed by catechol O-methyltransferase: CFBS_1795.
  L-Metanephrine => 3-Methoxy-4-hydroxyphenylglycolaldehyde. L-Metanephrine + H2O + Oxygen <=> 3-Methoxy-4-hydroxyphenylglycolaldehyde + Hydrogen peroxide + Methylamine (R04894, EC 1.4.3.4). Catalysed by monoamine oxidase: aofH.
  3,4-Dihydroxyphenylethyleneglycol <=> 3,4-Dihydroxymandelaldehyde. 3,4-Dihydroxyphenylethyleneglycol + NAD+ <=> 3,4-Dihydroxymandelaldehyde + NADH + H+ (R04880, EC 1.1.1.1). Catalysed by alcohol dehydrogenase: adh (CFBS_1631); S-(hydroxymethyl)glutathione dehydrogenase / alcohol dehydrogenase: adhB (CFBS_0800); alcohol dehydrogenase, propanol-preferring: adhA (CFBS_1954).
  3,4-Dihydroxyphenylethyleneglycol => 3-Methoxy-4-hydroxyphenylethyleneglycol. S-Adenosyl-L-methionine + 3,4-Dihydroxyphenylethyleneglycol <=> S-Adenosyl-L-homocysteine + 3-Methoxy-4-hydroxyphenylethyleneglycol (R04881, EC 2.1.1.6). Catalysed by catechol O-methyltransferase: CFBS_1795.

This pathway is Tyrosine metabolism - Mycobacterium tuberculosis CCDC5079.
KEGG pathway mtur00350
Class: Metabolism > Amino acid metabolism
